Citrate cycle (TCA cycle) in Helicobacter pylori OK113
Subsystem of Path2Models BMID000000142197, a genome-scale metabolic model of Helicobacter pylori OK113. It holds 18 reactions and 15 genes.
The model assigns no subsystems; reactions are grouped by the KEGG pathway of their KEGG reaction, so a group may be only a fragment of its pathway. Arrows are two-way because the pipeline did not curate directions.

1. oxalosuccinate carboxy-lyase (2-oxoglutarate-forming) (MNXR5404_i), EC 1.1.1.41, 1.1.1.42, 4.1.1.-
   H(+) + oxalatosuccinate(3-) <-> CO(2) + 2-oxoglutarate  (intracellular)
   Genes: HPOK113_1313
   KEGG R00268

2. 2-oxoglutarate:ferredoxin oxidoreductase (decarboxylating) (MNXR3972_i), EC 1.2.7.3
   2 H(+) + CO(2) + 2 reduced ferredoxin + succinyl-CoA(5-) <-> CoA + 2 oxidized ferredoxin + 2-oxoglutarate  (intracellular)
   Genes: HPOK113_0605 or HPOK113_0606 or HPOK113_0607 or HPOK113_0608
   KEGG R01197

3. Isocitrate:NAD+ oxidoreductase (decarboxylating) (MNXR31728_i), EC 1.1.1.286, 1.1.1.41
   NAD(+) + isocitrate(3-) <-> NADH(2-) + CO(2) + 2-oxoglutarate  (intracellular)
   Genes: HPOK113_1313
   KEGG R00709

4. R00621 (MNXR59171_i), EC 1.2.4.2
   2 H(+) + 2-oxoglutarate + Thiamine diphosphate <-> CO(2) + 3-Carboxy-1-hydroxypropyl-ThPP  (intracellular)
   Genes: HPOK113_0605 or HPOK113_0606 or HPOK113_0607 or HPOK113_0608
   KEGG R00621

5. R03316 (MNXR59473_i), EC 1.2.4.2
   [Dihydrolipoyllysine-residue succinyltransferase] S-succinyldihydrolipoyllysine + Thiamine diphosphate <-> 3-Carboxy-1-hydroxypropyl-ThPP + Enzyme N6-(lipoyl)lysine  (intracellular)
   Genes: HPOK113_0605 or HPOK113_0606 or HPOK113_0607 or HPOK113_0608
   KEGG R03316

6. enzyme N6-(dihydrolipoyl)lysine:NAD+ oxidoreductase (MNXR60456_i), EC 1.8.1.4
   H(+) + NADH(2-) + Enzyme N6-(lipoyl)lysine <-> dihydrolipoylprotein + NAD(+)  (intracellular)
   Genes: HPOK113_0605 or HPOK113_0606 or HPOK113_0607 or HPOK113_0608 or HPOK113_1069 or HPOK113_1070 or HPOK113_1071 or HPOK113_1072
   KEGG R07618

7. succinyl-CoA:enzyme N6-(dihydrolipoyl)lysine S-succinyltransferase (MNXR15076_i), EC 2.3.1.61
   dihydrolipoylprotein + succinyl-CoA(5-) <-> CoA + [Dihydrolipoyllysine-residue succinyltransferase] S-succinyldihydrolipoyllysine  (intracellular)
   Genes: HPOK113_0605 or HPOK113_0606 or HPOK113_0607 or HPOK113_0608
   KEGG R02570

8. acetyl-CoA:enzyme N6-(dihydrolipoyl)lysine S-acetyltransferase (MNXR15075_i), EC 2.3.1.12
   dihydrolipoylprotein + acetyl-CoA(4-) <-> CoA + [Dihydrolipoyllysine-residue acetyltransferase] S-acetyldihydrolipoyllysine  (intracellular)
   Genes: HPOK113_1069 or HPOK113_1070 or HPOK113_1071 or HPOK113_1072
   KEGG R02569

9. R03270 (MNXR59470_i), EC 1.2.4.1
   H(+) + [Dihydrolipoyllysine-residue acetyltransferase] S-acetyldihydrolipoyllysine + Thiamine diphosphate <-> 2-Hydroxyethyl-ThPP + Enzyme N6-(lipoyl)lysine  (intracellular)
   Genes: HPOK113_1069 or HPOK113_1070 or HPOK113_1071 or HPOK113_1072
   KEGG R03270

10. pyruvate:thiamin diphosphate acetaldehydetransferase (decarboxylating) (MNXR59103_i), EC 1.2.4.1, 2.2.1.6, 4.1.1.1
   H(+) + H(+) + pyruvate + Thiamine diphosphate <-> CO(2) + 2-Hydroxyethyl-ThPP  (intracellular)
   Genes: HPOK113_1069 or HPOK113_1070 or HPOK113_1071 or HPOK113_1072
   KEGG R00014

11. pyruvate:ferredoxin 2-oxidoreductase (CoA-acetylating) (MNXR56605_i), EC 1.2.7.-, 1.2.7.1
   H(+) + CO(2) + reduced ferredoxin + acetyl-CoA(4-) <-> CoA + oxidized ferredoxin + pyruvate  (intracellular)
   Genes: HPOK113_1069 or HPOK113_1070 or HPOK113_1071 or HPOK113_1072
   KEGG R01196

12. Isocitrate:NADP+ oxidoreductase (MNXR35657_i), EC 1.1.1.42
   H(+) + oxalatosuccinate(3-) + NADPH <-> NADP(+) + isocitrate(3-)  (intracellular)
   Genes: HPOK113_1313
   KEGG R01899

13. isocitrate hydro-lyase (cis-aconitate-forming) (MNXR30609_i), EC 4.2.1.3
   H2O + cis-aconitate(3-) <-> isocitrate(3-)  (intracellular)
   Genes: HPOK113_0793
   KEGG R01900

14. citrate hydro-lyase (cis-aconitate-forming) (MNXR443_i), EC 4.2.1.3, 4.2.1.4
   H2O + cis-aconitate(3-) <-> citrate  (intracellular)
   Genes: HPOK113_0793
   KEGG R01325

15. acetyl-CoA:oxaloacetate C-acetyltransferase (thioester-hydrolysing) (MNXR1298_i), EC 2.3.3.1, 2.3.3.3, 4.1.3.7
   H2O + acetyl-CoA(4-) + oxaloacetate <-> H(+) + CoA + citrate  (intracellular)
   Genes: HPOK113_1314
   KEGG R00351

16. acetyl-CoA:oxaloacetate C-acetyltransferase [(pro-S)-carboxymethyl-forming, ADP-phosphorylating] (MNXR389_i), EC 2.3.3.8, 4.1.3.6
   CoA + citrate + ATP <-> acetyl-CoA(4-) + oxaloacetate + ADP + phosphate  (intracellular)
   Genes: HPOK113_1314
   KEGG R00352

17. Succinate:ubiquinone oxidoreductase (MNXR35686_i), EC 1.3.5.1
   succinate(2-) + Ubiquinone <-> Ubiquinol + fumarate(2-)  (intracellular)
   Genes: HPOK113_0199 or HPOK113_0200 or HPOK113_0201
   KEGG R02164

18. (S)-malate hydro-lyase (fumarate-forming) (MNXR2338_i), EC 4.2.1.2
   H2O + fumarate(2-) <-> (S)-malate  (intracellular)
   Genes: HPOK113_1275
   KEGG R01082

Genes: HPOK113_1069, HPOK113_1070, HPOK113_1071, HPOK113_1072, HPOK113_0605, HPOK113_0606, HPOK113_0607, HPOK113_0608, HPOK113_1313, HPOK113_1275, HPOK113_0793, HPOK113_1314, HPOK113_0199, HPOK113_0200, HPOK113_0201